Butanoate metabolism in Clostridium clostridioforme 2 1 49FAA
Subsystem of AGORA2 Clostridium clostridioforme 2 1 49FAA, a genome-scale metabolic model of Clostridium clostridioforme 2 1 49FAA, version 2.01. It holds 6 reactions and 11 genes.

1. Acetyl-CoA:acetoacetyl-CoA transferase, reversible, EC 2.8.3.8
   Acetoacetyl-CoA + Acetate ⇌ Acetoacetate + Acetyl-CoA  (cytosol)
   Genes: (HMPREF9467_RS00985 or HMPREF9467_RS00820 or HMPREF9467_RS21565) and HMPREF9467_RS00820

2. Acetyl-CoA:butyrate-CoA transferase, reversible, EC 2.8.3.8
   Acetate + Butanoyl-CoA ⇌ Acetyl-CoA + Butyrate  (cytosol)
   Genes: (HMPREF9467_RS00985 or HMPREF9467_RS21565 or HMPREF9467_RS00820) and HMPREF9467_RS00820

3. Butyrate kinase, reversible, EC 2.7.2.7
   ATP + Butyrate ⇌ ADP + Butanoyl phosphate  (cytosol)
   Genes: HMPREF9467_RS22330 or WP_002584358.1

4. acyl-CoA dehydrogenase (butanoyl-CoA), EC 1.3.8.1
   crotonoyl-CoA(4-) + H+ + NADH ⇌ Butanoyl-CoA + NAD+  (cytosol)
   Genes: HMPREF9467_RS00440 or HMPREF9467_RS00430

5. acetoacetyl-CoA reductase, EC 1.1.1.36
   Acetoacetyl-CoA + H+ + NADPH ⇌ (S)-3-hydroxybutanoyl-CoA(4-) + NADP+  (cytosol)
   Genes: (HMPREF9467_RS23075 or WP_002584619.1 or HMPREF9467_RS21570) or (HMPREF9467_RS21570 or WP_002584619.1 or HMPREF9467_RS23075)

6. (S)-3-Hydroxybutanoyl-coa[c] 3-epimerase, EC 5.1.2.3
   (S)-3-hydroxybutanoyl-CoA(4-) ⇌ (R)-3-hydroxybutanoyl-CoA(4-)  (cytosol)
   Genes: WP_002586636.1 or WP_002586636.1

Genes: WP_002586636.1, HMPREF9467_RS00985, HMPREF9467_RS00820, HMPREF9467_RS21565, HMPREF9467_RS00440, HMPREF9467_RS00430, HMPREF9467_RS22330, WP_002584358.1, HMPREF9467_RS23075, WP_002584619.1, HMPREF9467_RS21570